Organism: Homo sapiens
Category: Metabolite Pathway / Metabolic

## Reactions
1. NADH + Dihydroxyacetone phosphate + Hydrogen Ion => NAD + Glycerol 3-phosphate; enzyme: Glycerol-3-phosphate dehydrogenase [NAD(+)], cytoplasmic (GPD1)
2. Isodocosanoyl-CoA + Glycerol 3-phosphate => Coenzyme A + LPA(i-22:0/0:0); enzyme: Glycerol-3-phosphate acyltransferase 1, mitochondrial (GPAM)
3. LPA(i-22:0/0:0) + Octanoyl-CoA => Coenzyme A + PA(i-22:0/8:0); enzyme: 1-acyl-sn-glycerol-3-phosphate acyltransferase alpha (AGPAT1)
4. Water + PA(i-22:0/8:0) => DG(i-22:0/8:0/0:0) + Phosphate; enzyme: Phosphatidate phosphatase LPIN1 (LPIN1)
5. Isododecanoyl-CoA + DG(i-22:0/8:0/0:0) => Coenzyme A + TG(i-22:0/8:0/i-12:0); enzyme: Diacylglycerol O-acyltransferase 1 (DGAT1)

## Linked pathways
Glycolysis via Dihydroxyacetone phosphate

## Proteins
Glycerol-3-phosphate acyltransferase 1, mitochondrial (GPAM, Q9HCL2); Glycerol-3-phosphate dehydrogenase [NAD(+)], cytoplasmic (GPD1, P21695); 1-acyl-sn-glycerol-3-phosphate acyltransferase alpha (AGPAT1, Q99943); Diacylglycerol O-acyltransferase 1 (DGAT1, O75907); Phosphatidate phosphatase LPIN1 (LPIN1, Q14693)

## Metabolites
Coenzyme A; DG(i-22:0/8:0/0:0); Dihydroxyacetone phosphate; Glycerol 3-phosphate; Hydrogen Ion; Isodocosanoyl-CoA; Isododecanoyl-CoA; LPA(i-22:0/0:0); NAD; NADH; Octanoyl-CoA; PA(i-22:0/8:0); Phosphate; TG(i-22:0/8:0/i-12:0); Water

## Description
A triglyceride (TG, triacylglycerol, TAG, or triacylglyceride) is an ester derived from glycerol and three fatty acids. Triglycerides are the main constituents of body fat in humans and other animals, as well as vegetable fat. They are also present in the blood to enable the bidirectional transference of adipose fat and blood glucose from the liver, and are a major component of human skin oils. (Wikipedia) De novo biosynthesis of triglycerides is also known as the phosphatidic acid pathway, and it is mainly associated with the liver and adipose tissue. All membrane-localized enzymes are coloured dark green in the image. First, dihydroxyacetone phosphate (or glycerone phosphate) from glycolysis is used by the cytosolic enzyme glycerol-3-phosphate dehydrogenase [NAD(+)] to synthesize sn-glycerol 3-phosphate. Second, the mitochondrial outer membrane enzyme glycerol-3-phosphate acyltransferase esterifies an acyl-group to the sn-1 position of sn-glycerol 3-phosphate to form 1-acyl-sn-glycerol 3-phosphate (lysophosphatidic acid or LPA). The next three steps are localized to the endoplasmic reticulum membrane. The enzyme 1-acyl-sn-glycerol-3-phosphate acyltransferase converts LPA into phosphatidic acid (1,2-diacyl-sn-glycerol 3-phosphate) by esterifying an acyl-group to the sn-2 position of the glycerol backbone. Next, magnesium-dependent phosphatidate phosphatase catalyzes the conversion of phosphatidic acid into diacylglycerol. Last, the enzyme diacylglycerol O-acyltransferase synthesizes triacylglycerol from diacylglycerol and a fatty acyl-CoA.

## References
PMID 18238778, PMID 21873652, PMID 16214399, PMID 8944226, PMID 24549054, PMID 7772607, PMID 14702039, PMID 17974005

Pathway: De Novo Triacylglycerol Biosynthesis TG(i-22:0/8:0/i-12:0) (SMP0041945, PW042849)